Vitamin B6 metabolism in an organism or community that the file does not name
Subsystem of universe_gramneg (cdanielmachado/carveme), a genome-scale metabolic model of an organism or community that the file does not name. It holds 5 reactions.
The model file names no subsystems; reactions are grouped by the subsystem or pathway that their identifiers have in BiGG, VMH, KEGG or MetaCyc, so a group may be only a fragment of its pathway.

- 2-Oxoglutarate + Pyridoxamine 5'-phosphate -> D-Glutamate + Pyridoxal 5'-phosphate in the cytosol. P52O, no gene assigned.
- Pyridoxamine + Pyruvate <-> L-Alanine + Pyridoxal in the cytosol. Pyridoxamine-pyruvic transaminase, no gene assigned.
- H+ + NADPH + Pyridoxal -> NADP+ + Pyridoxine in the cytosol. Pyridoxine:NADP+ 4-oxidoreductase (EC 1.1.1.65), no gene assigned.
- O2 + Pyridoxine -> Hydrogen peroxide + Pyridoxal in the cytosol. Pyridoxine oxidase (EC 1.1.3.12, 1.4.3.5), no gene assigned.
- Oxaloacetate + Pyridoxamine -> L-Aspartate + Pyridoxal in the cytosol. PYOA, no gene assigned.